One subsystem of filtered-Reactions.tbl (DriesClose/Validation-PaRMMoSaHN), a genome-scale metabolic model of an organism or community that the file does not name: 5 reactions and 2 genes.

1. 2'-Deoxyadenosine 5'-diphosphate:oxidized-thioredoxin 2'-oxidoreductase, EC 1.17.4.1
   ADP + trdrd → H2O + dADP + trdox  (cytosol)
   Genes: EABAIN_05545 and EABAIN_05550

2. 2'-Deoxyribonucleoside diphosphate:oxidized-thioredoxin 2'-oxidoreductase, EC 1.17.4.1
   H2O + trdox + 2'-Deoxyribonucleoside diphosphate ⇌ trdrd + Ribonucleoside diphosphate  (cytosol)
   Genes: EABAIN_05545 and EABAIN_05550

3. 2'-Deoxyguanosine 5'-diphosphate:oxidized-thioredoxin 2'-oxidoreductase, EC 1.17.4.1
   GDP + trdrd → H2O + dGDP + trdox  (cytosol)
   Genes: EABAIN_05545 and EABAIN_05550

4. 2'-Deoxyuridine 5'-diphosphate:oxidized-thioredoxin 2'-oxidoreductase, EC 1.17.4.1
   UDP + trdrd → H2O + dUDP + trdox  (cytosol)
   Genes: EABAIN_05545 and EABAIN_05550

5. 2'-Deoxycytidine diphosphate:oxidized-thioredoxin 2'-oxidoreductase, EC 1.17.4.1
   CDP + trdrd → H2O + dCDP + trdox  (cytosol)
   Genes: EABAIN_05545 and EABAIN_05550

Genes: EABAIN_05545, EABAIN_05550

Subsystem: adenosine deoxyribonucleotides de novo biosynthesis